Propanoate metabolism in Streptococcus pneumoniae PCS8203
Subsystem of AGORA2 Streptococcus pneumoniae PCS8203, a genome-scale metabolic model of Streptococcus pneumoniae PCS8203, version 2.01. It holds 3 reactions and 4 genes.

reaction | equation | compartment | EC | gene rule | PMID
2-Oxobutanoate formate lyase | 2-Oxobutanoate + CoA → Formate + Propanoyl-CoA | cytosol | 2.3.1.54 | Streptococcus_pneumoniae_PCS8203__.RAST.CDS.1562 or Streptococcus_pneumoniae_PCS8203__.RAST.CDS.682 | -
Phosphate acetyltransferase | phosphate + Propanoyl-CoA → CoA + Propanoyl phosphate | cytosol | 2.3.1.8 | Streptococcus_pneumoniae_PCS8203__.RAST.CDS.1170 | -
Propionate kinase | ADP + Propanoyl phosphate ⇌ ATP + Propionate | cytosol | 2.7.2.1 | Streptococcus_pneumoniae_PCS8203__.RAST.CDS.725 | -

Genes: Streptococcus_pneumoniae_PCS8203__.RAST.CDS.1562, Streptococcus_pneumoniae_PCS8203__.RAST.CDS.682, Streptococcus_pneumoniae_PCS8203__.RAST.CDS.725, Streptococcus_pneumoniae_PCS8203__.RAST.CDS.1170